inosine-5'-phosphate biosynthesis II in an organism or community that the file does not name
Subsystem of agita_genomic (mishakula-group/Dechloromonas_agitata_GSM), a genome-scale metabolic model of an organism or community that the file does not name. It holds 5 reactions and 3 genes.

1. N6-(1,2-dicarboxyethyl)AMP AMP-lyase (fumarate-forming) (ADSL1r), EC 4.3.2.2
   Adenylosuccinate-c0 ⇌ AMP-c0 + Fumarate-c0  (cytosol)
   Genes: NZ_KI912532_1_3606105_3604741
   KEGG R01083; MetaNetX MNXR95493

2. 1-(5'-Phosphoribosyl)-5-amino-4-(N-succinocarboxamide)-imidazole AMP-lyase (rxn03136_c0), EC 4.3.2.2
   SAICAR ⇌ H+-c0 + Fumarate-c0 + AICAR-c0  (cytosol)
   Genes: NZ_KI912532_1_3606105_3604741
   MetaNetX MNXR95494

3. 10-Formyltetrahydrofolate:5'-phosphoribosyl-5-amino-4-imidazolecarboxamide formyltransferase (AICART), EC 2.1.2.3
   10-Formyltetrahydrofolate-c0 + AICAR-c0 ⇌ Tetrahydrofolate + FAICAR-c0  (cytosol)
   Genes: NZ_KI912532_1_1442478_1440895
   KEGG R04560; MetaNetX MNXR95639

4. IMP 1,2-hydrolase (decyclizing) (ICH), EC 3.5.4.10
   H2O-c0 + IMP-c0 ⇌ FAICAR-c0  (cytosol)
   Genes: NZ_KI912532_1_1442478_1440895
   KEGG R01127; MetaNetX MNXR100783

5. 1-(5-Phosphoribosyl)-5-amino-4-carboxyimidazole:L-aspartate ligase (ADP-forming) (rxn03147_c0), EC 6.3.2.6
   ATP-c0 + L-Aspartate-c0 + 5'-Phosphoribosyl-4-carboxy-5-aminoimidazole-c0 → Phosphate-c0 + H+-c0 + ADP-c0 + SAICAR  (cytosol)
   Genes: NZ_KI912532_1_1462672_1461743
   MetaNetX MNXR103158

Genes: NZ_KI912532_1_3606105_3604741, NZ_KI912532_1_1442478_1440895, NZ_KI912532_1_1462672_1461743